Histidine metabolism in Saccharomyces cerevisiae S288C
Subsystem of Model Exported from COBRA Toolbox (hongzhonglu/yeast_GEM_multi_omics_analysis), a genome-scale metabolic model of Saccharomyces cerevisiae S288C. It holds 10 reactions and 7 genes.

1. ATP phosphoribosyltransferase
   ATP + PRPP -> 5-phosphoribosyl-ATP + diphosphate  (cytoplasm)
   Genes: HIS1

2. phosphoribosyl-ATP pyrophosphatase
   5-phosphoribosyl-ATP + H2O -> 1-(5-phosphoribosyl)-5'-AMP + diphosphate + H+  (cytoplasm)
   Genes: HIS4

3. phosphoribosyl-AMP cyclohydrolase
   1-(5-phosphoribosyl)-5'-AMP + H2O -> 1-(5-phospho-D-ribosyl)-5-[(5-phospho-D-ribosylamino)methylideneamino]imidazole-4-carboxamide  (cytoplasm)
   Genes: HIS4

4. 1-(5-phosphoribosyl)-5-[(5-phosphoribosylamino)methylideneamino)imidazole-4-carboxamide isomerase
   1-(5-phospho-D-ribosyl)-5-[(5-phospho-D-ribosylamino)methylideneamino]imidazole-4-carboxamide -> 5-[(5-phospho-1-deoxy-D-ribulos-1-ylamino)methylideneamino]-1-(5-phospho-D-ribosyl)imidazole-4-carboxamide  (cytoplasm)
   Genes: HIS6

5. Imidazole-glycerol-3-phosphate synthase
   5-[(5-phospho-1-deoxy-D-ribulos-1-ylamino)methylideneamino]-1-(5-phospho-D-ribosyl)imidazole-4-carboxamide + L-glutamine -> AICAR + D-erythro-1-(imidazol-4-yl)glycerol 3-phosphate + H+ + L-glutamate  (cytoplasm)
   Genes: HIS7

6. imidazoleglycerol-phosphate dehydratase
   D-erythro-1-(imidazol-4-yl)glycerol 3-phosphate -> 3-(imidazol-4-yl)-2-oxopropyl dihydrogen phosphate + H2O  (cytoplasm)
   Genes: HIS3

7. histidinol-phosphate transaminase
   3-(imidazol-4-yl)-2-oxopropyl dihydrogen phosphate + L-glutamate -> 2-oxoglutarate + L-histidinol phosphate  (cytoplasm)
   Genes: HIS5

8. histidinol-phosphatase
   H2O + L-histidinol phosphate -> L-histidinol + phosphate  (cytoplasm)
   Genes: HIS2

9. histidinol dehydrogenase
   H2O + L-histidinol + 2 NAD -> 3 H+ + L-histidine + 2 NADH  (cytoplasm)
   Genes: HIS4

10. raffinose invertase
   H2O + raffinose -> D-fructose + melibiose  (cytoplasm)
   Note: model.S(612,2007) curated (PR #222)